Fatty acid elongation in an organism or community that the file does not name
Subsystem of model_r1 (LabFisUFV/lista-GEM), a genome-scale metabolic model of an organism or community that the file does not name. It holds 35 reactions and 8 genes.

reaction | equation | compartment | EC | gene rule | PMID
r_2151: enoyl-ACP reductase (butanoyl-ACP) | H+ + NADPH + trans-but-2-enoyl-ACP → NADP(+) + butanoyl-ACP | mitochondrion | 1.3.1.104 | ODQ68929.1 | -
r_2152: enoyl-ACP reductase (hexanoyl-ACP) | H+ + NADPH + trans-hex-2-enoyl-ACP → NADP(+) + hexanoyl-ACP | mitochondrion | 1.3.1.104 | ODQ68929.1 | -
r_2153: enoyl-ACP reductase (octanoyl-ACP) | H+ + NADPH + trans-oct-2-enoyl-ACP → NADP(+) + octanoyl-ACP | mitochondrion | 1.3.1.104 | ODQ68929.1 | -
r_2154: elongase I (3-oxotetradecanoyl-CoA) | lauroyl-CoA + malonyl-CoA + H+ → CO2 + CoA + 3-oxotetradecanoyl-CoA | endoplasmic reticulum membrane | 2.3.1.199 | ODQ72067.1 | -
r_2161: B-ketoacyl-CoA reductase ((S)-3-hydroxytetradecanoyl-CoA) | H+ + 3-oxotetradecanoyl-CoA + NADPH → NADP(+) + (S)-3-hydroxytetradecanoyl-CoA | endoplasmic reticulum membrane | 1.1.1.330 | ODQ71577.1 | -
r_2168: B-hydroxyacyl-CoA dehydratase (trans-tetradec-2-enoyl-CoA) | (S)-3-hydroxytetradecanoyl-CoA ⇌ H2O + trans-tetradec-2-enoyl-CoA | endoplasmic reticulum membrane | 4.2.1.134 | ODQ76563.1 | -
r_2175: trans-2-enoyl-CoA reductase (n-C14:0CoA) | H+ + NADPH + trans-tetradec-2-enoyl-CoA → myristoyl-CoA + NADP(+) | endoplasmic reticulum membrane | 1.3.1.93 | ODQ71255.1 or ODQ72730.1 | -
r_2155: elongase I (3-oxopalmitoyl-CoA) | malonyl-CoA + H+ + myristoyl-CoA → CO2 + CoA + 3-oxopalmitoyl-CoA | endoplasmic reticulum membrane | 2.3.1.199 | ODQ72067.1 | -
r_2162: B-ketoacyl-CoA reductase ((S)-3-hydroxypalmitoyl-CoA) | H+ + 3-oxopalmitoyl-CoA + NADPH → NADP(+) + (S)-3-hydroxypalmitoyl-CoA | endoplasmic reticulum membrane | 1.1.1.330 | ODQ71577.1 | -
r_2169: B-hydroxyacyl-CoA dehydratase (trans-hexadec-2-enoyl-CoA) | (S)-3-hydroxypalmitoyl-CoA ⇌ H2O + trans-hexadec-2-enoyl-CoA | endoplasmic reticulum membrane | 4.2.1.134 | ODQ76563.1 | -
r_2176: trans-2-enoyl-CoA reductase (n-C16:0CoA) | H+ + NADPH + trans-hexadec-2-enoyl-CoA → palmitoyl-CoA + NADP(+) | endoplasmic reticulum membrane | 1.3.1.93 | ODQ71255.1 or ODQ72730.1 | -
r_2156: elongase II (3-oxooctadecanoyl-CoA) | malonyl-CoA + H+ + palmitoyl-CoA → CO2 + CoA + 3-oxooctadecanoyl-CoA | endoplasmic reticulum membrane | 2.3.1.199 | ODQ72067.1 | -
r_2163: B-ketoacyl-CoA reductase (3-hydroxyoctadecanoyl-CoA) | H+ + 3-oxooctadecanoyl-CoA + NADPH → NADP(+) + 3-hydroxyoctadecanoyl-CoA | endoplasmic reticulum membrane | 1.1.1.330 | ODQ71577.1 | -
r_2170: B-hydroxyacyl-CoA dehydratase (trans-octadec-2-enoyl-CoA) | 3-hydroxyoctadecanoyl-CoA ⇌ H2O + trans-octadec-2-enoyl-CoA | endoplasmic reticulum membrane | 4.2.1.134 | ODQ76563.1 | -
r_2177: trans-2-enoyl-CoA reductase (n-C18:0CoA) | H+ + NADPH + trans-octadec-2-enoyl-CoA → stearoyl-CoA + NADP(+) | endoplasmic reticulum membrane | 1.3.1.93 | ODQ71255.1 or ODQ72730.1 | -
r_2157: elongase II or III (3-oxoicosanoyl-CoA) | malonyl-CoA + H+ + stearoyl-CoA → CO2 + CoA + 3-oxoicosanoyl-CoA | endoplasmic reticulum membrane | 2.3.1.199 | ODQ72067.1 | -
r_2164: B-ketoacyl-CoA reductase (3-hydroxyicosanoyl-CoA) | H+ + 3-oxoicosanoyl-CoA + NADPH → NADP(+) + 3-hydroxyicosanoyl-CoA | endoplasmic reticulum membrane | 1.1.1.330 | ODQ71577.1 | -
r_2171: B-hydroxyacyl-CoA dehydratase (trans-icos-2-enoyl-CoA) | 3-hydroxyicosanoyl-CoA ⇌ H2O + trans-icos-2-enoyl-CoA | endoplasmic reticulum membrane | 4.2.1.134 | ODQ76563.1 | -
r_2178: trans-2-enoyl-CoA reductase (n-C20:0CoA) | H+ + NADPH + trans-icos-2-enoyl-CoA → icosanoyl-CoA + NADP(+) | endoplasmic reticulum membrane | 1.3.1.93 | ODQ71255.1 or ODQ72730.1 | -
r_2158: elongase II or III (3-oxodocosanoyl-CoA) | malonyl-CoA + H+ + icosanoyl-CoA → CO2 + CoA + 3-oxodocosanoyl-CoA | endoplasmic reticulum membrane | 2.3.1.199 | ODQ72067.1 | -
r_2165: B-ketoacyl-CoA reductase (3-hydroxydocosanoyl-CoA) | H+ + 3-oxodocosanoyl-CoA + NADPH → NADP(+) + 3-hydroxydocosanoyl-CoA | endoplasmic reticulum membrane | 1.1.1.330 | ODQ71577.1 | -
r_2172: B-hydroxyacyl-CoA dehydratase (trans-docos-2-enoyl-CoA) | 3-hydroxydocosanoyl-CoA ⇌ H2O + trans-docos-2-enoyl-CoA | endoplasmic reticulum membrane | 4.2.1.134 | ODQ76563.1 | -
r_2179: trans-2-enoyl-CoA reductase (n-C22:0CoA) | H+ + NADPH + trans-docos-2-enoyl-CoA → docosanoyl-CoA + NADP(+) | endoplasmic reticulum membrane | 1.3.1.93 | ODQ71255.1 or ODQ72730.1 | -
r_2159: elongase II or III (3-oxotetracosanoyl-CoA) | malonyl-CoA + H+ + docosanoyl-CoA → CO2 + CoA + 3-oxotetracosanoyl-CoA | endoplasmic reticulum membrane | 2.3.1.199 | ODQ72067.1 | -
r_2166: B-ketoacyl-CoA reductase (3-hydroxytetracosanoyl-CoA) | H+ + 3-oxotetracosanoyl-CoA + NADPH → NADP(+) + 3-hydroxytetracosanoyl-CoA | endoplasmic reticulum membrane | 1.1.1.330 | ODQ71577.1 | -
r_2173: B-hydroxyacyl-CoA dehydratase (trans-tetracos-2-enoyl-CoA) | 3-hydroxytetracosanoyl-CoA ⇌ H2O + trans-tetracos-2-enoyl-CoA | endoplasmic reticulum membrane | 4.2.1.134 | ODQ76563.1 | -
r_2180: trans-2-enoyl-CoA reductase (n-C24:0CoA) | H+ + NADPH + trans-tetracos-2-enoyl-CoA → tetracosanoyl-CoA + NADP(+) | endoplasmic reticulum membrane | 1.3.1.93 | ODQ71255.1 or ODQ72730.1 | -
r_2160: elongase III (3-oxohexacosanoyl-CoA) | malonyl-CoA + H+ + tetracosanoyl-CoA → CO2 + CoA + 3-oxohexacosanoyl-CoA | endoplasmic reticulum membrane | 2.3.1.199 | ODQ72067.1 | -
r_2167: B-ketoacyl-CoA reductase ((S)-3-hydroxyhexacosanoyl-CoA) | H+ + 3-oxohexacosanoyl-CoA + NADPH → NADP(+) + (S)-3-hydroxyhexacosanoyl-CoA | endoplasmic reticulum membrane | 1.1.1.330 | ODQ71577.1 | -
r_2174: B-hydroxyacyl-CoA dehydratase (trans-hexacos-2-enoyl-CoA) | (S)-3-hydroxyhexacosanoyl-CoA ⇌ H2O + trans-hexacos-2-enoyl-CoA | endoplasmic reticulum membrane | 4.2.1.134 | ODQ76563.1 | -
r_2181: trans-2-enoyl-CoA reductase (n-C26:0CoA) | H+ + NADPH + trans-hexacos-2-enoyl-CoA → NADP(+) + hexacosanoyl-CoA | endoplasmic reticulum membrane | 1.3.1.93 | ODQ71255.1 or ODQ72730.1 | -
y300009: oleoyl-CoA desaturase (n-C18:1CoA - n-C18:2CoA), ER membrane | H+ + oxygen + NADH + oleoyl-CoA → linoleoyl-CoA + 2 H2O + NAD | endoplasmic reticulum membrane | 1.14.19.1 | ODQ73471.1 | -
r_0844: peroxisomal acyl-CoA thioesterase | decanoyl-CoA + H2O → CoA + H+ + decanoate | peroxisome | 3.1.2.2 | ODQ69072.1 | -
r_2232: peroxisomal acyl-CoA thioesterase (4:0) | H2O + butanoyl-CoA → CoA + H+ + butyrate | peroxisome | 3.1.2.2 | ODQ69072.1 | -
r_2233: peroxisomal acyl-CoA thioesterase (6:0) | H2O + hexanoyl-CoA → CoA + H+ + hexanoate | peroxisome | 3.1.2.2 | ODQ69072.1 | -